Path2Models BMID000000141727: Biosynthesis of type II polyketide products
Organism: Escherichia coli O6:H1 (strain CFT073 / ATCC 700928 / UPEC)
1 reaction and 2 genes.
The model assigns no subsystems; reactions are grouped by the KEGG pathway of their KEGG reaction, so a group may be only a fragment of its pathway. Arrows are two-way because the pipeline did not curate directions.

- 2 H(+) + NADH(2-) + flavin mononucleotide ⇌ FMNH2 + NAD(+) in the intracellular. FMNH2:NAD+ oxidoreductase (EC 1.5.1.-, 1.5.1.29, 1.5.1.39, 1.5.1.41, 1.5.1.42), encoded by c4791 or c1080. KEGG R05705.